One subsystem of AGORA2 Variovorax paradoxus NBRC 15149, a genome-scale metabolic model of Variovorax paradoxus NBRC 15149, version 2.01: 3 reactions and 1 gene.

1. Myo-Inositol 1-Phosphatase, EC 3.1.3.25
   H2O + 1D-myo-inositol 1-phosphate(2-) => myo-inositol + phosphate  (cytosol)
   Genes: VPA02S_RS25415
   Rhea 27673; KEGG R01185; MetaNetX MNXR101570

2. Myo-Inositol 3-Phosphatase, EC 3.1.3.25
   H2O + 1D-myo-inositol 3-phosphate(2-) => myo-inositol + phosphate  (cytosol)
   Genes: VPA02S_RS25415
   Rhea 30742; KEGG R01187; MetaNetX MNXR101574

3. Myo-Inositol 4-Phosphatase, EC 3.1.3.25
   H2O + 1D-myo-inositol 4-phosphate(2-) => myo-inositol + phosphate  (cytosol)
   Genes: VPA02S_RS25415
   Rhea 30738; KEGG R01186; MetaNetX MNXR101579

Subsystem: Inositol phosphate metabolism